D-myo-inositol (3,4,5,6)-tetrakisphosphate biosynthesis in an organism or community that the file does not name
Subsystem of Mergem of draft translated to metanetx (mergem v1.1.0) (natJimenez/eukaryo_methods), a genome-scale metabolic model of an organism or community that the file does not name. It holds 3 reactions and 2 genes.
The model file names no subsystems; reactions are grouped by the subsystem or pathway that their identifiers have in BiGG, VMH, KEGG or MetaCyc, so a group may be only a fragment of its pathway.

1. inositol 1,3,4-triphosphate 6 kinase
   D-myo-inositol (1,3,4)-trisphosphate + ATP -> H+ + D-myo-inositol (1,3,4,6)-tetrakisphosphate + ADP  (cytosol)
   Genes: gp_EGW__ONE____THREE____THREE____NINE____THREE______FOUR____SIX______ONE__

2. inositol 1,3,4,6-tetrakisphosphate 5-kinase
   D-myo-inositol (1,3,4,6)-tetrakisphosphate + ATP -> H+ + D-myo-inositol 1,3,4,5,6-pentakisphosphate + ADP  (cytosol)
   Genes: gp_EGV__NINE____TWO____TWO____FOUR____NINE______FOUR____SIX______ONE__

3. inositol-tetrakisphosphate 1-kinase
   D-myo-inositol (3,4,5,6)-tetrakisphosphate + ATP -> H+ + D-myo-inositol 1,3,4,5,6-pentakisphosphate + ADP  (cytosol)
   Genes: gp_EGW__ONE____THREE____THREE____NINE____THREE______FOUR____SIX______ONE__